Fatty acid synthesis in Helicobacter pylori F32
Subsystem of AGORA2 Helicobacter pylori F32, a genome-scale metabolic model of Helicobacter pylori F32, version 2.01. It holds 100 reactions and 6 genes.
Reactions are grouped by the subsystem they have in other AGORA2 strains.

reaction | equation | compartment | EC | gene rule | PMID
3OAS2M3: 2-methylpropionyl-ACPmalonyl-[acyl-carrier-protein] C-acyltransferase (decarboxylating) | 2-methylpropionyl-ACP,isobutyryl-ACP + H+ + Malonyl-[acyl-carrier protein] → 4-methyl-3-oxo-pentanoyl-ACP + acyl carrier protein + CO2 | cytoplasm | 2.3.1.41 | HPF32_RS02790 and HPF32_RS01075 | -
3OAR4M5: 4-methyl-3-oxo-pentanoyl-ACPNADP+ oxidoreductase | 4-methyl-3-oxo-pentanoyl-ACP + H+ + NADPH ⇌ 4-methyl-3-hydroxy-pentanoyl-ACP + NADP+ | cytoplasm | 1.1.1.100 | HPF32_RS04480 or HPF32_RS02800 | -
AACPS7: acyl-[acyl-carrier-protein] synthetase  (n-C12:0) | acyl carrier protein + ATP + laurate → AMP + Dodecanoyl-ACP (n-C12:0ACP) + Diphosphate | cytoplasm | 6.2.1.20 | - | -
3OAS140: 3-oxoacyl-[acyl-carrier-protein] synthase (n-C14:0) | Dodecanoyl-ACP (n-C12:0ACP) + H+ + Malonyl-[acyl-carrier protein] → 3-Oxotetradecanoyl-[acyl-carrier protein] + acyl carrier protein + CO2 | cytoplasm | 2.3.1.41 | HPF32_RS01075 and HPF32_RS02790 | -
3OAR140: 3-oxoacyl-[acyl-carrier-protein] reductase (n-C14:0) | 3-Oxotetradecanoyl-[acyl-carrier protein] + H+ + NADPH ⇌ (R)-3-Hydroxytetradecanoyl-[acyl-carrier protein] + NADP+ | cytoplasm | 1.1.1.100 | HPF32_RS02800 or HPF32_RS04480 or WP_001212864.1 | -
3HAD140: 3-hydroxyacyl-[acyl-carrier-protein] dehydratase (n-C14:0) | (R)-3-Hydroxytetradecanoyl-[acyl-carrier protein] → H2O + trans-Tetradec-2-enoyl-[acyl-carrier protein] | cytoplasm | 4.2.1.59 | - | -
EAR140x: enoyl-[acyl-carrier-protein] reductase (NADH) (n-C14:0) | H+ + NADH + trans-Tetradec-2-enoyl-[acyl-carrier protein] → Myristoyl-ACP (n-C14:0ACP) + NAD+ | cytoplasm | 1.3.1.9 | HPF32_RS01040 | -
3OAS160: 3-oxoacyl-[acyl-carrier-protein] synthase (n-C16:0) | H+ + Malonyl-[acyl-carrier protein] + Myristoyl-ACP (n-C14:0ACP) → 3-Oxohexadecanoyl-[acyl-carrier protein] + acyl carrier protein + CO2 | cytoplasm | 2.3.1.41 | HPF32_RS01075 and HPF32_RS02790 | -
3OAR160: 3-oxoacyl-[acyl-carrier-protein] reductase (n-C16:0) | 3-Oxohexadecanoyl-[acyl-carrier protein] + H+ + NADPH ⇌ R-3-hydroxypalmitoyl-[acyl-carrier protein] + NADP+ | cytoplasm | 1.1.1.100 | HPF32_RS04480 or HPF32_RS02800 or WP_001212864.1 | -
3OAS3M4: 3-methylbutanoyl-ACPmalonyl-[acyl-carrier-protein] C-acyltransferase (decarboxylating) | 3-methylbutanoyl-ACP,isovaleryl-ACP + H+ + Malonyl-[acyl-carrier protein] → 5-methyl-3-oxo-hexanoyl-ACP + acyl carrier protein + CO2 | cytoplasm | 2.3.1.41 | HPF32_RS01075 and HPF32_RS02790 | -
3OAR5M6: 5-methyl-3-oxo-hexanoyl-ACPNADP+ oxidoreductase | 5-methyl-3-oxo-hexanoyl-ACP + H+ + NADPH ⇌ 5-methyl-3-hydroxy-hexanoyl-ACP + NADP+ | cytoplasm | 1.1.1.100 | HPF32_RS02800 or HPF32_RS04480 | -
3HAD5M6: 5-methyl-3-hydroxy-hexanoyl-ACP hydro-lyase | 5-methyl-3-hydroxy-hexanoyl-ACP → 5-methyl-trans-hex-2-enoyl-ACP + H2O | cytoplasm | 4.2.1.59 | - | -
EAR5M6x: 5-methyl-trans-hex-2-enoyl-ACPNAD+ oxidoreductase (A-specific) | 5-methyl-trans-hex-2-enoyl-ACP + H+ + NADH → 5-methyl-hexanoyl-ACP + NAD+ | cytoplasm | 1.3.1.9 | HPF32_RS01040 | -
3OAS5M6: 5-methyl-hexanoyl-ACPmalonyl-[acyl-carrier-protein] C-acyltransferase (decarboxylating) | 5-methyl-hexanoyl-ACP + H+ + Malonyl-[acyl-carrier protein] → 7-methyl-3-oxo-octanoyl-ACP + acyl carrier protein + CO2 | cytoplasm | 2.3.1.41 | HPF32_RS02790 and HPF32_RS01075 | -
3OAR7M8: 7-methyl-3-oxo-octanoyl-ACPNADP+ oxidoreductase | 7-methyl-3-oxo-octanoyl-ACP + H+ + NADPH ⇌ 7-methyl-3-hydroxy-octanoyl-ACP + NADP+ | cytoplasm | 1.1.1.100 | HPF32_RS04480 or HPF32_RS02800 | -
3HAD7M8: 7-methyl-3-hydroxy-octanoyl-ACP hydro-lyase | 7-methyl-3-hydroxy-octanoyl-ACP → 7-methyl-trans-oct-2-enoyl-ACP + H2O | cytoplasm | 4.2.1.59 | - | -
EAR7M8x: 7-methyl-trans-oct-2-enoyl-ACPNAD+ oxidoreductase (A-specific) | 7-methyl-trans-oct-2-enoyl-ACP + H+ + NADH → 7-methyl-octanoyl-ACP + NAD+ | cytoplasm | 1.3.1.9 | HPF32_RS01040 | -
3OAS7M8: 7-methyl-octanoyl-ACPmalonyl-[acyl-carrier-protein] C-acyltransferase (decarboxylating) | 7-methyl-octanoyl-ACP + H+ + Malonyl-[acyl-carrier protein] → 9-methyl-3-oxo-decanoyl-ACP + acyl carrier protein + CO2 | cytoplasm | 2.3.1.41 | HPF32_RS01075 and HPF32_RS02790 | -
3OAR9M10: 9-methyl-3-oxo-decanoyl-ACPNADP+ oxidoreductase | 9-methyl-3-oxo-decanoyl-ACP + H+ + NADPH ⇌ 9-methyl-3-hydroxy-decanoyl-ACP + NADP+ | cytoplasm | 1.1.1.100 | HPF32_RS02800 or HPF32_RS04480 | -
3HAD9M10: 9-methyl-3-hydroxy-decanoyl-ACP hydro-lyase | 9-methyl-3-hydroxy-decanoyl-ACP → 9-methyl-trans-dec-2-enoyl-ACP + H2O | cytoplasm | 4.2.1.59 | - | -
EAR9M10x: 9-methyl-trans-dec-2-enoyl-ACPNAD+ oxidoreductase (A-specific) | 9-methyl-trans-dec-2-enoyl-ACP + H+ + NADH → 9-methyl-decanoyl-ACP + NAD+ | cytoplasm | 1.3.1.9 | HPF32_RS01040 | -
3OAS9M10: 9-methyl-decanoyl-ACPmalonyl-[acyl-carrier-protein] C-acyltransferase (decarboxylating) | 9-methyl-decanoyl-ACP + H+ + Malonyl-[acyl-carrier protein] → 11-methyl-3-oxo-dodecanoyl-ACP + acyl carrier protein + CO2 | cytoplasm | 2.3.1.41 | HPF32_RS02790 and HPF32_RS01075 | -
3OAR11M12: 11-methyl-3-oxo-dodecanoyl-ACPNADP+ oxidoreductase | 11-methyl-3-oxo-dodecanoyl-ACP + H+ + NADPH ⇌ 11-methyl-3-hydroxy-dodecanoyl-ACP + NADP+ | cytoplasm | 1.1.1.100 | HPF32_RS02800 or HPF32_RS04480 | -
3HAD11M12: 11-methyl-3-hydroxy-dodecanoyl-ACP hydro-lyase | 11-methyl-3-hydroxy-dodecanoyl-ACP → 11-methyl-trans-dodec-2-enoyl-ACP + H2O | cytoplasm | 4.2.1.59 | - | -
EAR11M12x: 11-methyl-trans-dodec-2-enoyl-ACPNAD+ oxidoreductase (A-specific) | 11-methyl-trans-dodec-2-enoyl-ACP + H+ + NADH → 11-methyl-dodecanoyl-ACP + NAD+ | cytoplasm | 1.3.1.9 | HPF32_RS01040 | -
3OAS11M12: 11-methyl-dodecanoyl-ACPmalonyl-[acyl-carrier-protein] C-acyltransferase (decarboxylating) | 11-methyl-dodecanoyl-ACP + H+ + Malonyl-[acyl-carrier protein] → 13-methyl-3-oxo-tetra-decanoyl-ACP + acyl carrier protein + CO2 | cytoplasm | 2.3.1.41 | HPF32_RS02790 and HPF32_RS01075 | -
3OAR13M14: 13-methyl-3-oxo-tetra-decanoyl-ACPNADP+ oxidoreductase | 13-methyl-3-oxo-tetra-decanoyl-ACP + H+ + NADPH ⇌ 13-methyl-3-hydroxy-tetra-decanoyl-ACP + NADP+ | cytoplasm | 1.1.1.100 | HPF32_RS04480 or HPF32_RS02800 | -
3HAD13M14: 13-methyl-3-hydroxy-tetra-decanoyl-ACP hydro-lyase | 13-methyl-3-hydroxy-tetra-decanoyl-ACP → 13-methyl-trans-tetra-dec-2-enoyl-ACP + H2O | cytoplasm | 4.2.1.59 | - | -
EAR13M14x: 13-methyl-trans-tetra-dec-2-enoyl-ACPNAD+ oxidoreductase (A-specific) | 13-methyl-trans-tetra-dec-2-enoyl-ACP + H+ + NADH → 13-methyl-tetra-decanoyl-ACP + NAD+ | cytoplasm | 1.3.1.9 | HPF32_RS01040 | -
3OAS13M14: 13-methyl-tetra-decanoyl-ACPmalonyl-[acyl-carrier-protein] C-acyltransferase (decarboxylating) | 13-methyl-tetra-decanoyl-ACP + H+ + Malonyl-[acyl-carrier protein] → 15-methyl-3-oxo-hexa-decanoyl-ACP + acyl carrier protein + CO2 | cytoplasm | 2.3.1.41 | HPF32_RS02790 and HPF32_RS01075 | -
3OAR15M16: 15-methyl-3-oxo-hexa-decanoyl-ACPNADP+ oxidoreductase | 15-methyl-3-oxo-hexa-decanoyl-ACP + H+ + NADPH ⇌ 15-methyl-3-hydroxy-hexa-decanoyl-ACP + NADP+ | cytoplasm | 1.1.1.100 | HPF32_RS04480 or HPF32_RS02800 | -
3HAD15M16: 15-methyl-3-hydroxy-hexa-decanoyl-ACP hydro-lyase | 15-methyl-3-hydroxy-hexa-decanoyl-ACP → 15-methyl-trans-hexa-dec-2-enoyl-ACP + H2O | cytoplasm | 4.2.1.59 | - | -
EAR15M16x: 15-methyl-trans-hexa-dec-2-enoyl-ACPNAD+ oxidoreductase (A-specific) | 15-methyl-trans-hexa-dec-2-enoyl-ACP + H+ + NADH → 15-methyl-hexa-decanoyl-ACP + NAD+ | cytoplasm | 1.3.1.9 | HPF32_RS01040 | -
3OAS4M3O6: 4-methyl-3-oxo-hexanoyl-ACPmalonyl-[acyl-carrier-protein] C-acyltransferase (decarboxylating) | 2-methylbutanoyl-ACP,2-methylbutyryl-ACP + H+ + Malonyl-[acyl-carrier protein] → 4-methyl-3-oxo-hexanoyl-ACP + acyl carrier protein + CO2 | cytoplasm | 2.3.1.41 | HPF32_RS01075 and HPF32_RS02790 | -
3OAR4M6: 4-methyl-3-oxo-hexanoyl-ACPNADP+ oxidoreductase | 4-methyl-3-oxo-hexanoyl-ACP + H+ + NADPH ⇌ 4-methyl-3-hydroxy-hexanoyl-ACP + NADP+ | cytoplasm | 1.1.1.100 | HPF32_RS04480 or HPF32_RS02800 | -
3HAD4M6: 4-methyl-3-hydroxy-hexanoyl-ACP hydro-lyase | 4-methyl-3-hydroxy-hexanoyl-ACP → 4-methyl-trans-hex-2-enoyl-ACP + H2O | cytoplasm | 4.2.1.59 | - | -
EAR4M6x: 4-methyl-trans-hex-2-enoyl-ACPNAD+ oxidoreductase (A-specific) | 4-methyl-trans-hex-2-enoyl-ACP + H+ + NADH → 4-methyl-hexanoyl-ACP + NAD+ | cytoplasm | 1.3.1.9 | HPF32_RS01040 | -
3OAS4M6: 4-methyl-hexanoyl-ACPmalonyl-[acyl-carrier-protein] C-acyltransferase (decarboxylating) | 4-methyl-hexanoyl-ACP + H+ + Malonyl-[acyl-carrier protein] → 6-methyl-3-oxo-octanoyl-ACP + acyl carrier protein + CO2 | cytoplasm | 2.3.1.41 | HPF32_RS01075 and HPF32_RS02790 | -
3OAR6M8: 6-methyl-3-oxo-octanoyl-ACPNADP+ oxidoreductase | 6-methyl-3-oxo-octanoyl-ACP + H+ + NADPH ⇌ 6-methyl-3-hydroxy-octanoyl-ACP + NADP+ | cytoplasm | 1.1.1.100 | HPF32_RS04480 or HPF32_RS02800 | -
3HAD6M8: 6-methyl-3-hydroxy-octanoyl-ACP hydro-lyase | 6-methyl-3-hydroxy-octanoyl-ACP → 6-methyl-trans-oct-2-enoyl-ACP + H2O | cytoplasm | 4.2.1.59 | - | -
EAR6M8x: 6-methyl-trans-oct-2-enoyl-ACPNAD+ oxidoreductase (A-specific) | 6-methyl-trans-oct-2-enoyl-ACP + H+ + NADH → 6-methyl-octanoyl-ACP + NAD+ | cytoplasm | 1.3.1.9 | HPF32_RS01040 | -
3OAS6M8: 6-methyl-octanoyl-ACPmalonyl-[acyl-carrier-protein] C-acyltransferase (decarboxylating) | 6-methyl-octanoyl-ACP + H+ + Malonyl-[acyl-carrier protein] → 8-methyl-3-oxo-decanoyl-ACP + acyl carrier protein + CO2 | cytoplasm | 2.3.1.41 | HPF32_RS01075 and HPF32_RS02790 | -
3OAR8M10: 8-methyl-3-oxo-decanoyl-ACPNADP+ oxidoreductase | 8-methyl-3-oxo-decanoyl-ACP + H+ + NADPH ⇌ 8-methyl-3-hydroxy-decanoyl-ACP + NADP+ | cytoplasm | 1.1.1.100 | HPF32_RS02800 or HPF32_RS04480 | -
3HAD8M10: 8-methyl-3-hydroxy-decanoyl-ACP hydro-lyase | 8-methyl-3-hydroxy-decanoyl-ACP → 8-methyl-trans-dec-2-enoyl-ACP + H2O | cytoplasm | 4.2.1.59 | - | -
EAR8M10x: 8-methyl-trans-dec-2-enoyl-ACPNAD+ oxidoreductase (A-specific) | 8-methyl-trans-dec-2-enoyl-ACP + H+ + NADH → 8-methyl-decanoyl-ACP + NAD+ | cytoplasm | 1.3.1.9 | HPF32_RS01040 | -
3OAS8M10: 8-methyl-decanoyl-ACPmalonyl-[acyl-carrier-protein] C-acyltransferase (decarboxylating) | 8-methyl-decanoyl-ACP + H+ + Malonyl-[acyl-carrier protein] → 10-methyl-3-oxo-dodecanoyl-ACP + acyl carrier protein + CO2 | cytoplasm | 2.3.1.41 | HPF32_RS02790 and HPF32_RS01075 | -
3OAR10M12: 10-methyl-3-oxo-dodecanoyl-ACPNADP+ oxidoreductase | 10-methyl-3-oxo-dodecanoyl-ACP + H+ + NADPH ⇌ 10-methyl-3-hydroxy-dodecanoyl-ACP + NADP+ | cytoplasm | 1.1.1.100 | HPF32_RS02800 or HPF32_RS04480 | -
3HAD10M12: 10-methyl-3-hydroxy-dodecanoyl-ACP hydro-lyase | 10-methyl-3-hydroxy-dodecanoyl-ACP → 10-methyl-trans-dodec-2-enoyl-ACP + H2O | cytoplasm | 4.2.1.59 | - | -
EAR10M12x: 10-methyl-trans-dodec-2-enoyl-ACPNAD+ oxidoreductase (A-specific) | 10-methyl-trans-dodec-2-enoyl-ACP + H+ + NADH → 10-methyl-dodecanoyl-ACP + NAD+ | cytoplasm | 1.3.1.9 | HPF32_RS01040 | -
3OAS10M12: 10-methyl-dodecanoyl-ACPmalonyl-[acyl-carrier-protein] C-acyltransferase (decarboxylating) | 10-methyl-dodecanoyl-ACP + H+ + Malonyl-[acyl-carrier protein] → 12-methyl-3-oxo-tetra-decanoyl-ACP + acyl carrier protein + CO2 | cytoplasm | 2.3.1.41 | HPF32_RS01075 and HPF32_RS02790 | -
3OAR12M14: 12-methyl-3-oxo-tetra-decanoyl-ACPNADP+ oxidoreductase | 12-methyl-3-oxo-tetra-decanoyl-ACP + H+ + NADPH ⇌ 12-methyl-3-hydroxy-tetra-decanoyl-ACP + NADP+ | cytoplasm | 1.1.1.100 | HPF32_RS02800 or HPF32_RS04480 | -
3HAD12M14: 12-methyl-3-hydroxy-tetra-decanoyl-ACP hydro-lyase | 12-methyl-3-hydroxy-tetra-decanoyl-ACP → 12-methyl-trans-tetra-dec-2-enoyl-ACP + H2O | cytoplasm | 4.2.1.59 | - | -
EAR12M14x: 12-methyl-trans-tetra-dec-2-enoyl-ACPNAD+ oxidoreductase (A-specific) | 12-methyl-trans-tetra-dec-2-enoyl-ACP + H+ + NADH → 12-methyl-tetra-decanoyl-ACP + NAD+ | cytoplasm | 1.3.1.9 | HPF32_RS01040 | -
3OAS12M14: 12-methyl-tetra-decanoyl-ACPmalonyl-[acyl-carrier-protein] C-acyltransferase (decarboxylating) | 12-methyl-tetra-decanoyl-ACP + H+ + Malonyl-[acyl-carrier protein] → 14-methyl-3-oxo-hexa-decanoyl-ACP + acyl carrier protein + CO2 | cytoplasm | 2.3.1.41 | HPF32_RS02790 and HPF32_RS01075 | -
3OAR14M16: 14-methyl-3-oxo-hexa-decanoyl-ACPNADP+ oxidoreductase | 14-methyl-3-oxo-hexa-decanoyl-ACP + H+ + NADPH ⇌ 14-methyl-3-hydroxy-hexa-decanoyl-ACP + NADP+ | cytoplasm | 1.1.1.100 | HPF32_RS04480 or HPF32_RS02800 | -
3HAD14M16: 14-methyl-3-hydroxy-hexa-decanoyl-ACP hydro-lyase | 14-methyl-3-hydroxy-hexa-decanoyl-ACP → 14-methyl-trans-hexa-dec-2-enoyl-ACP + H2O | cytoplasm | 4.2.1.59 | - | -
EAR14M16x: 14-methyl-trans-hexa-dec-2-enoyl-ACPNAD+ oxidoreductase (A-specific) | 14-methyl-trans-hexa-dec-2-enoyl-ACP + H+ + NADH → 14-methyl-hexa-decanoyl-ACP + NAD+ | cytoplasm | 1.3.1.9 | HPF32_RS01040 | -
EAR10M11x: 10-methyl-trans-undec-2-enoyl-ACPNAD+ oxidoreductase (A-specific) | 10-methyl-trans-undec-2-enoyl-ACP + H+ + NADH → 10-methyl-undecanoyl-ACP + NAD+ | cytoplasm | 1.3.1.9 | HPF32_RS01040 | -
3OAS10M11: 10-methyl-undecanoyl-ACPmalonyl-[acyl-carrier-protein] C-acyltransferase (decarboxylating) | 10-methyl-undecanoyl-ACP + H+ + Malonyl-[acyl-carrier protein] → 12-methyl-3-oxo-tridecanoyl-ACP + acyl carrier protein + CO2 | cytoplasm | 2.3.1.41 | HPF32_RS01075 and HPF32_RS02790 | -
3OAR12M13: 12-methyl-3-oxo-tridecanoyl-ACPNADP+ oxidoreductase | 12-methyl-3-oxo-tridecanoyl-ACP + H+ + NADPH ⇌ 12-methyl-3-hydroxy-tridecanoyl-ACP + NADP+ | cytoplasm | 1.1.1.100 | HPF32_RS02800 or HPF32_RS04480 | -
EAR12M13x: 12-methyl-trans-tridec-2-enoyl-ACPNAD+ oxidoreductase (A-specific) | 12-methyl-trans-tridec-2-enoyl-ACP + H+ + NADH → 12-methyl-tridecanoyl-ACP + NAD+ | cytoplasm | 1.3.1.9 | HPF32_RS01040 | -
3OAS12M13: 12-methyl-tridecanoyl-ACPmalonyl-[acyl-carrier-protein] C-acyltransferase (decarboxylating) | 12-methyl-tridecanoyl-ACP + H+ + Malonyl-[acyl-carrier protein] → 14-methyl-3-oxo-pentadecanoyl-ACP + acyl carrier protein + CO2 | cytoplasm | 2.3.1.41 | HPF32_RS01075 and HPF32_RS02790 | -
3OAR14M15: 14-methyl-3-oxo-pentadecanoyl-ACPNADP+ oxidoreductase | 14-methyl-3-oxo-pentadecanoyl-ACP + H+ + NADPH ⇌ 14-methyl-3-hydroxy-pentadecanoyl-ACP + NADP+ | cytoplasm | 1.1.1.100 | HPF32_RS02800 or HPF32_RS04480 | -
EAR14M15x: 14-methyl-trans-pentadec-2-enoyl-ACPNAD+ oxidoreductase (A-specific) | 14-methyl-trans-pentadec-2-enoyl-ACP + H+ + NADH → 14-methyl-pentadecanoyl-ACP + NAD+ | cytoplasm | 1.3.1.9 | HPF32_RS01040 | -
EAR160x: enoyl-[acyl-carrier-protein] reductase (NADH) (n-C16:0) | H+ + NADH + trans-Hexadec-2-enoyl-[acyl-carrier protein] → NAD+ + Palmitoyl-ACP (n-C16:0ACP) | cytoplasm | 1.3.1.9 | HPF32_RS01040 | -
3OAS180: 3-oxoacyl-[acyl-carrier-protein] synthase (n-C18:0) | H+ + Malonyl-[acyl-carrier protein] + Palmitoyl-ACP (n-C16:0ACP) → 3-Oxooctadecanoyl-[acyl-carrier protein] + acyl carrier protein + CO2 | cytoplasm | 2.3.1.41 | HPF32_RS02790 and HPF32_RS01075 | -
3OAR180: 3-oxoacyl-[acyl-carrier-protein] reductase (n-C18:0) | 3-Oxooctadecanoyl-[acyl-carrier protein] + H+ + NADPH ⇌ (R)-3-Hydroxyoctadecanoyl-[acyl-carrier protein] + NADP+ | cytoplasm | 1.1.1.100 | HPF32_RS04480 or HPF32_RS02800 | -
EAR180x: enoyl-[acyl-carrier-protein] reductase (NADH) (n-C18:0) | H+ + NADH + trans-octadec-2-enoyl-[acyl-carrier protein] → NAD+ + Octadecanoyl-ACP (n-C18:0ACP) | cytoplasm | 1.3.1.9 | HPF32_RS01040 | -
EAR4M5x: 4-methyl-trans-pent-2-enoyl-ACPNAD+ oxidoreductase (A-specific) | 4-methyl-trans-pent-2-enoyl-ACP + H+ + NADH → 4-methyl-pentanoyl-ACP + NAD+ | cytoplasm | 1.3.1.9 | HPF32_RS01040 | -
3OAS4M5: 4-methyl-pentanoyl-ACPmalonyl-[acyl-carrier-protein] C-acyltransferase (decarboxylating) | 4-methyl-pentanoyl-ACP + H+ + Malonyl-[acyl-carrier protein] → 6-methyl-3-oxo-heptanoyl-ACP + acyl carrier protein + CO2 | cytoplasm | 2.3.1.41 | HPF32_RS02790 and HPF32_RS01075 | -
3OAR6M7: 6-methyl-3-oxo-heptanoyl-ACPNADP+ oxidoreductase | 6-methyl-3-oxo-heptanoyl-ACP + H+ + NADPH ⇌ 6-methyl-3-hydroxy-heptanoyl-ACP + NADP+ | cytoplasm | 1.1.1.100 | HPF32_RS02800 or HPF32_RS04480 | -
EAR6M7x: 6-methyl-trans-hept-2-enoyl-ACPNAD+ oxidoreductase (A-specific) | 6-methyl-trans-hept-2-enoyl-ACP + H+ + NADH → 6-methyl-heptanoyl-ACP + NAD+ | cytoplasm | 1.3.1.9 | HPF32_RS01040 | -
3OAS6M7: 6-methyl-heptanoyl-ACPmalonyl-[acyl-carrier-protein] C-acyltransferase (decarboxylating) | 6-methyl-heptanoyl-ACP + H+ + Malonyl-[acyl-carrier protein] → 8-methyl-3-oxo-nonanoyl-ACP + acyl carrier protein + CO2 | cytoplasm | 2.3.1.41 | HPF32_RS01075 and HPF32_RS02790 | -
3OAR8M9: 8-methyl-3-oxo-nonanoyl-ACPNADP+ oxidoreductase | 8-methyl-3-oxo-nonanoyl-ACP + H+ + NADPH ⇌ 8-methyl-3-hydroxy-nonanoyl-ACP + NADP+ | cytoplasm | 1.1.1.100 | HPF32_RS04480 or HPF32_RS02800 | -
EAR8M9x: 8-methyl-trans-non-2-enoyl-ACPNAD+ oxidoreductase (A-specific) | 8-methyl-trans-non-2-enoyl-ACP + H+ + NADH → 8-methyl-nonanoyl-ACP + NAD+ | cytoplasm | 1.3.1.9 | HPF32_RS01040 | -
3OAS8M9: 8-methyl-nonanoyl-ACPmalonyl-[acyl-carrier-protein] C-acyltransferase (decarboxylating) | 8-methyl-nonanoyl-ACP + H+ + Malonyl-[acyl-carrier protein] → 10-methyl-3-oxo-undecanoyl-ACP + acyl carrier protein + CO2 | cytoplasm | 2.3.1.41 | HPF32_RS02790 and HPF32_RS01075 | -
3OAR10M11: 10-methyl-3-oxo-undecanoyl-ACPNADP+ oxidoreductase | 10-methyl-3-oxo-undecanoyl-ACP + H+ + NADPH ⇌ 10-methyl-3-hydroxy-undecanoyl-ACP + NADP+ | cytoplasm | 1.1.1.100 | HPF32_RS02800 or HPF32_RS04480 | -
FACOAL140i: Fatty-Acid- Coenzyme A Ligase (Tetradecanoate) | ATP + CoA + tetradecanoate (n-C14:0) → AMP + Diphosphate + Tetradecanoyl-CoA (n-C14:0CoA) | cytoplasm | 6.2.1.3 | - | -
KAS14: beta-ketoacyl-ACP synthase | Acetyl-ACP + H+ + Malonyl-[acyl-carrier protein] → acyl carrier protein + Acetoacetyl-ACP + CO2 | cytoplasm | 2.3.1.41 | HPF32_RS02790 and HPF32_RS01075 | -
3OAR40: 3-oxoacyl-[acyl-carrier-protein] reductase (n-C4:0) | Acetoacetyl-ACP + H+ + NADPH ⇌ (3R)-3-Hydroxyacyl-[acyl-carrier protein] + NADP+ | cytoplasm | 1.1.1.100 | HPF32_RS02800 or HPF32_RS04480 or WP_001212864.1 | -
3HAD40: 3-hydroxyacyl-[acyl-carrier-protein] dehydratase (n-C4:0) | (3R)-3-Hydroxyacyl-[acyl-carrier protein] → But-2-enoyl-[acyl-carrier protein] + H2O | cytoplasm | 4.2.1.59 | - | -
EAR40x: enoyl-[acyl-carrier-protein] reductase (NADH) (n-C4:0) | But-2-enoyl-[acyl-carrier protein] + H+ + NADH → Butyryl-ACP (n-C4:0ACP) + NAD+ | cytoplasm | 1.3.1.9 | HPF32_RS01040 | -
3OAS60: 3-oxoacyl-[acyl-carrier-protein] synthase (n-C6:0) | Butyryl-ACP (n-C4:0ACP) + H+ + Malonyl-[acyl-carrier protein] → 3-Oxohexanoyl-[acyl-carrier protein] + acyl carrier protein + CO2 | cytoplasm | 2.3.1.41 | HPF32_RS01075 and HPF32_RS02790 | -
3OAR60: 3-oxoacyl-[acyl-carrier-protein] reductase (n-C6:0) | 3-Oxohexanoyl-[acyl-carrier protein] + H+ + NADPH ⇌ (R)-3-Hydroxyhexanoyl-[acyl-carrier protein] + NADP+ | cytoplasm | 1.1.1.100 | HPF32_RS02800 or HPF32_RS04480 or WP_001212864.1 | -
3HAD60: 3-hydroxyacyl-[acyl-carrier-protein] dehydratase (n-C6:0) | (R)-3-Hydroxyhexanoyl-[acyl-carrier protein] → H2O + trans-Hex-2-enoyl-[acyl-carrier protein] | cytoplasm | 4.2.1.59 | - | -
EAR60x: enoyl-[acyl-carrier-protein] reductase (NADH) (n-C6:0) | H+ + NADH + trans-Hex-2-enoyl-[acyl-carrier protein] → Hexanoyl-ACP (n-C6:0ACP) + NAD+ | cytoplasm | 1.3.1.9 | HPF32_RS01040 | -
3OAS80: 3-oxoacyl-[acyl-carrier-protein] synthase (n-C8:0) | H+ + Hexanoyl-ACP (n-C6:0ACP) + Malonyl-[acyl-carrier protein] → 3-Oxooctanoyl-[acyl-carrier protein] + acyl carrier protein + CO2 | cytoplasm | 2.3.1.41 | HPF32_RS02790 and HPF32_RS01075 | -
3OAR80: 3-oxoacyl-[acyl-carrier-protein] reductase (n-C8:0) | 3-Oxooctanoyl-[acyl-carrier protein] + H+ + NADPH ⇌ (R)-3-Hydroxyoctanoyl-[acyl-carrier protein] + NADP+ | cytoplasm | 1.1.1.100 | HPF32_RS02800 or HPF32_RS04480 or WP_001212864.1 | -
3HAD80: 3-hydroxyacyl-[acyl-carrier-protein] dehydratase (n-C8:0) | (R)-3-Hydroxyoctanoyl-[acyl-carrier protein] → H2O + trans-Oct-2-enoyl-[acyl-carrier protein] | cytoplasm | 4.2.1.59 | - | -
EAR80x: enoyl-[acyl-carrier-protein] reductase (NADH) (n-C8:0) | H+ + NADH + trans-Oct-2-enoyl-[acyl-carrier protein] → NAD+ + Octanoyl-ACP (n-C8:0ACP) | cytoplasm | 1.3.1.9 | HPF32_RS01040 | -
3OAS100: 3-oxoacyl-[acyl-carrier-protein] synthase (n-C10:0) | H+ + Malonyl-[acyl-carrier protein] + Octanoyl-ACP (n-C8:0ACP) → 3-Oxodecanoyl-[acyl-carrier protein] + acyl carrier protein + CO2 | cytoplasm | 2.3.1.41 | HPF32_RS01075 and HPF32_RS02790 | -
3OAR100: 3-oxoacyl-[acyl-carrier-protein] reductase (n-C10:0) | 3-Oxodecanoyl-[acyl-carrier protein] + H+ + NADPH ⇌ (R)-3-Hydroxydecanoyl-[acyl-carrier protein] + NADP+ | cytoplasm | 1.1.1.100 | HPF32_RS02800 or HPF32_RS04480 or WP_001212864.1 | -
3HAD100: 3-hydroxyacyl-[acyl-carrier-protein] dehydratase (n-C10:0) | (R)-3-Hydroxydecanoyl-[acyl-carrier protein] → H2O + trans-Dec-2-enoyl-[acyl-carrier protein] | cytoplasm | 4.2.1.59 | - | -
EAR100x: enoyl-[acyl-carrier-protein] reductase (NADH) (n-C10:0) | H+ + NADH + trans-Dec-2-enoyl-[acyl-carrier protein] → Decanoyl-ACP (n-C10:0ACP) + NAD+ | cytoplasm | 1.3.1.9 | HPF32_RS01040 | -
3OAS120: 3-oxoacyl-[acyl-carrier-protein] synthase (n-C12:0) | Decanoyl-ACP (n-C10:0ACP) + H+ + Malonyl-[acyl-carrier protein] → 3-Oxododecanoyl-[acyl-carrier protein] + acyl carrier protein + CO2 | cytoplasm | 2.3.1.41 | HPF32_RS02790 and HPF32_RS01075 | -
3OAR120: 3-oxoacyl-[acyl-carrier-protein] reductase (n-C12:0) | 3-Oxododecanoyl-[acyl-carrier protein] + H+ + NADPH ⇌ (R)-3-Hydroxydodecanoyl-[acyl-carrier protein] + NADP+ | cytoplasm | 1.1.1.100 | HPF32_RS04480 or HPF32_RS02800 or WP_001212864.1 | -
3HAD120: 3-hydroxyacyl-[acyl-carrier-protein] dehydratase (n-C12:0) | (R)-3-Hydroxydodecanoyl-[acyl-carrier protein] → H2O + trans-Dodec-2-enoyl-[acyl-carrier protein] | cytoplasm | 4.2.1.59 | - | -
EAR120x: enoyl-[acyl-carrier-protein] reductase (NADH) (n-C12:0) | H+ + NADH + trans-Dodec-2-enoyl-[acyl-carrier protein] → Dodecanoyl-ACP (n-C12:0ACP) + NAD+ | cytoplasm | 1.3.1.9 | HPF32_RS01040 | -
C180SN: Fatty acid biosynthesis (n-C18:0) | Acetoacetyl-ACP + 23 H+ + 7 Malonyl-[acyl-carrier protein] + 16 NADPH → 7 acyl carrier protein + 7 CO2 + 8 H2O + 16 NADP+ + Octadecanoyl-ACP (n-C18:0ACP) | cytoplasm | - | - | -
r1314: Fatty Acid Synthase Polyunsaturated Fatty Acid Biosynthesis | 3-Oxostearoyl-ACP + H+ + NADPH → 3-Hydroxystearoyl-ACP + NADP+ | cytoplasm | 2.3.1.85 | WP_001212864.1 | -

Genes: HPF32_RS02800, HPF32_RS04480, WP_001212864.1, HPF32_RS01075, HPF32_RS02790, HPF32_RS01040